A KEGG organism pathway
Organism: Mannheimia varigena USDA-ARS-USMARC-1296 (Prokaryotes > Bacteria > other Gammaproteobacteria > Mannheimia)
Derived from the reference map by orthology, which does not show that the pathway is active here.

Reaction sequence 1:
1) D-Galactose <=> alpha-D-Galactose (R10619, EC 5.1.3.3). Catalysed by aldose 1-epimerase: X808_6580.
2) alpha-D-Galactose => alpha-D-Galactose 1-phosphate. ATP + alpha-D-Galactose <=> ADP + alpha-D-Galactose 1-phosphate (R01092, EC 2.7.1.6). Catalysed by galactokinase: X808_6590.
3) alpha-D-Galactose 1-phosphate + UDP-glucose <=> UDP-alpha-D-galactose + D-Glucose 1-phosphate. UDP-glucose + alpha-D-Galactose 1-phosphate <=> D-Glucose 1-phosphate + UDP-alpha-D-galactose (R00955, EC 2.7.7.12). Catalysed by UDPglucose--hexose-1-phosphate uridylyltransferase: X808_6600.
4) UDP-alpha-D-galactose <=> UDP-glucose. UDP-glucose <=> UDP-alpha-D-galactose (R00291, EC 5.1.3.2). Catalysed by UDP-glucose 4-epimerase: X808_4970.

Further reactions:
* D-Tagatose 6-phosphate <=> D-Tagatose 1,6-bisphosphate. D-Tagatose 6-phosphate + ATP <=> D-Tagatose 1,6-bisphosphate + ADP (R03236, EC 2.7.1.11). Catalysed by 6-phosphofructokinase 1: X808_7060.
* D-Tagatose 6-phosphate <=> D-Tagatose 1,6-bisphosphate. CTP + D-Tagatose 6-phosphate <=> CDP + D-Tagatose 1,6-bisphosphate (R03237, EC 2.7.1.11). Catalysed by 6-phosphofructokinase 1: X808_7060.
* D-Tagatose 6-phosphate <=> D-Tagatose 1,6-bisphosphate. UTP + D-Tagatose 6-phosphate <=> UDP + D-Tagatose 1,6-bisphosphate (R03238, EC 2.7.1.11). Catalysed by 6-phosphofructokinase 1: X808_7060.
* D-Tagatose 6-phosphate <=> D-Tagatose 1,6-bisphosphate. ITP + D-Tagatose 6-phosphate <=> IDP + D-Tagatose 1,6-bisphosphate (R03239, EC 2.7.1.11). Catalysed by 6-phosphofructokinase 1: X808_7060.
* Lactose => alpha-D-Glucose + D-Galactose. Lactose + H2O <=> alpha-D-Glucose + D-Galactose (R01678, EC 3.2.1.23). Catalysed by beta-galactosidase: X808_18690.
* Galactan => D-Galactose. Galactan + H2O <=> D-Galactose + Galactan (R01105, EC 3.2.1.23). Catalysed by beta-galactosidase: X808_18690.
* Sucrose => D-Glucose + D-Fructose. Sucrose + H2O <=> D-Fructose + D-Glucose (R00801, EC 3.2.1.20, 3.2.1.26). Catalysed by alpha-glucosidase: X808_420; beta-fructofuranosidase: X808_2860.
* Raffinose => Melibiose. Raffinose + H2O <=> Melibiose + D-Fructose (R02410, EC 3.2.1.26). Catalysed by beta-fructofuranosidase: X808_2860.
* Stachyose => D-Gal alpha 1->6D-Gal alpha 1->6D-Glucose. Stachyose + H2O <=> D-Gal alpha 1->6D-Gal alpha 1->6D-Glucose + D-Fructose (R03635, EC 3.2.1.26). Catalysed by beta-fructofuranosidase: X808_2860.
* D-Glucose 1-phosphate <=> UDP-glucose. UTP + D-Glucose 1-phosphate <=> Diphosphate + UDP-glucose (R00289, EC 2.7.7.9). Catalysed by UTP--glucose-1-phosphate uridylyltransferase: X808_11580.

The pathway described above: Galactose metabolism - Mannheimia varigena USDA-ARS-USMARC-1296
KEGG pathway mvi00052
Class: Metabolism > Carbohydrate metabolism

Modules complete in this genome:
* Galactose degradation, Leloir pathway, galactose => alpha-D-glucose-1P (M00632)
* UDP-Gal biosynthesis, Gal => UDP-Gal (M00554)
